Lactobacillus plantarum strain RI-189 (Tjmoutinho/Lactobacillus): Fructose and mannose metabolism
Organism: Lactiplantibacillus plantarum
7 reactions and 9 genes.
The model file names no subsystems; reactions are grouped by the subsystem or pathway that their identifiers have in BiGG, VMH, KEGG or MetaCyc, so a group may be only a fragment of its pathway.

reaction | equation | compartment | EC | gene rule | PMID
D-sorbitol-6-phosphate:NAD 2-oxidoreductase | NAD + Sorbitol 6-phosphate <=> NADH + H+ + D-fructose-6-phosphate | cytosol | 1.1.1.140 | 1590_._362_._peg_._1279 or 1590_._362_._peg_._1279 | -
ATP:6-deoxy-L-galactose 1-phosphotransferase | ATP + L-Fucose <=> ADP + H+ + L-Fucose 1-phosphate | cytosol | 2.7.1.52 | 1590_._362_._peg_._2148 | -
ATP:D-fructose 1-phosphotransferase | ATP + D-Fructose <=> ADP + H+ + D-fructose-1-phosphate | cytosol | 2.7.1.3 | 1590_._362_._peg_._1789 | -
ATP:D-fructose-1-phosphate 6-phosphotransferase | ATP + D-fructose-1-phosphate <=> ADP + H+ + D-fructose-1,6-bisphosphate | cytosol | 2.7.1.56 | 1590_._362_._peg_._2148 or 1590_._362_._peg_._1374 | -
D-Fructose 1-phosphate D-glyceraldehyde-3-phosphate-lyase | D-fructose-1-phosphate <=> Glycerone-phosphate + D-Glyceraldehyde | cytosol | 4.1.2.13 | 1590_._362_._peg_._218 | -
L-Rhamnulose-1-phosphate lactaldehyde-lyase | L-Rhamnulose 1-phosphate <=> Glycerone-phosphate + L-Lactaldehyde | cytosol | 4.1.2.19 | 1590_._362_._peg_._1306 or 1590_._362_._peg_._710 | -
ATP:D-glyceraldehyde 3-phosphotransferase | ATP + D-Glyceraldehyde <=> ADP + H+ + Glyceraldehyde3-phosphate | cytosol | 2.7.1.28 | 1590_._362_._peg_._1338 or 1590_._362_._peg_._3013 | -

Genes: 1590_._362_._peg_._1338, 1590_._362_._peg_._3013, 1590_._362_._peg_._2148, 1590_._362_._peg_._1374, 1590_._362_._peg_._1279, 1590_._362_._peg_._1789, 1590_._362_._peg_._218, 1590_._362_._peg_._1306, 1590_._362_._peg_._710